# Peptidoglycan biosynthesis - Microbacterium sp. PAMC 28756
KEGG pathway mip00550
Organism: Microbacterium sp. PAMC 28756 (Prokaryotes > Bacteria > Actinomycetota > Microbacterium)
Genes are placed on KEGG's reference pathway by orthology. The organism may not use every step.
Class: Metabolism > Glycan biosynthesis and metabolism

Peptidoglycan is a macromolecule made of long aminosugar strands cross-linked by short peptides. It forms the cell wall in bacteria surrounding the cytoplasmic membrane. The glycan strands are typically comprised of repeating N-acetylglucosamine (GlcNAc) and N-acetylmuramic acid (MurNAc) disaccharides. Each MurNAc is linked to a peptide of three to five amino acid residues. Disaccharide subunits are first assembled on the cytoplasmic side of the bacterial membrane on a polyisoprenoid anchor (lipid I and II). Polymerization of disaccharide subunits by transglycosylases and cross-linking of glycan strands by transpeptidases occur on the other side of the membrane. Bacterial cell wall biosynthesis inhibitors form a major class of antibiotics.

Reactions:
  UDP-N-acetyl-alpha-D-glucosamine => UDP-N-acetyl-3-(1-carboxyvinyl)-D-glucosamine. Phosphoenolpyruvate + UDP-N-acetyl-alpha-D-glucosamine <=> UDP-N-acetyl-3-(1-carboxyvinyl)-D-glucosamine + Orthophosphate (R00660, EC 2.5.1.7). Catalysed by UDP-N-acetylglucosamine 1-carboxyvinyltransferase: AXH82_14020.
  UDP-N-acetyl-3-(1-carboxyvinyl)-D-glucosamine => UDP-N-acetylmuramate. UDP-N-acetylmuramate + NAD+ <=> UDP-N-acetyl-3-(1-carboxyvinyl)-D-glucosamine + NADH + H+ (R03191, EC 1.3.1.98). Catalysed by UDP-N-acetylmuramate dehydrogenase: AXH82_02775.
  UDP-N-acetylmuramate => UDP-N-acetylmuramoyl-L-alanine. ATP + UDP-N-acetylmuramate + L-Alanine <=> ADP + Orthophosphate + UDP-N-acetylmuramoyl-L-alanine (R03193, EC 6.3.2.8). Catalysed by UDP-N-acetylmuramate--alanine ligase: AXH82_16795.
  UDP-N-acetylmuramoyl-L-alanine => UDP-N-acetylmuramoyl-L-alanyl-D-glutamate. ATP + UDP-N-acetylmuramoyl-L-alanine + D-Glutamate <=> ADP + Orthophosphate + UDP-N-acetylmuramoyl-L-alanyl-D-glutamate (R02783, EC 6.3.2.9). Catalysed by UDP-N-acetylmuramoylalanine--D-glutamate ligase: murD (AXH82_16810).
  UDP-N-acetylmuramoyl-L-alanyl-gamma-D-glutamyl-L-lysine + D-Alanyl-D-alanine => UDPMurNAc(oyl-L-Ala-D-gamma-Glu-L-Lys-D-Ala-D-Ala). ATP + UDP-N-acetylmuramoyl-L-alanyl-gamma-D-glutamyl-L-lysine + D-Alanyl-D-alanine <=> ADP + Orthophosphate + UDPMurNAc(oyl-L-Ala-D-gamma-Glu-L-Lys-D-Ala-D-Ala) (R04573, EC 6.3.2.10). Catalysed by UDP-N-acetylmuramoyl-tripeptide--D-alanyl-D-alanine ligase: AXH82_16820.
  UDPMurNAc(oyl-L-Ala-D-gamma-Glu-L-Lys-D-Ala-D-Ala) + di-trans,poly-cis-Undecaprenyl phosphate => MurAc(oyl-L-Ala-D-gamma-Glu-L-Lys-D-Ala-D-Ala)-diphospho-undecaprenol. UDPMurNAc(oyl-L-Ala-D-gamma-Glu-L-Lys-D-Ala-D-Ala) + di-trans,poly-cis-Undecaprenyl phosphate <=> UMP + MurAc(oyl-L-Ala-D-gamma-Glu-L-Lys-D-Ala-D-Ala)-diphospho-undecaprenol (R05629, EC 2.7.8.13). Catalysed by phospho-N-acetylmuramoyl-pentapeptide-transferase: AXH82_16815.
  MurAc(oyl-L-Ala-D-gamma-Glu-L-Lys-D-Ala-D-Ala)-diphospho-undecaprenol => Undecaprenyl-diphospho-N-acetylmuramoyl-(N-acetylglucosamine)-L-alanyl-gamma-D-glutamyl-L-lysyl-D-alanyl-D-alanine. MurAc(oyl-L-Ala-D-gamma-Glu-L-Lys-D-Ala-D-Ala)-diphospho-undecaprenol + UDP-N-acetyl-alpha-D-glucosamine <=> Undecaprenyl-diphospho-N-acetylmuramoyl-(N-acetylglucosamine)-L-alanyl-gamma-D-glutamyl-L-lysyl-D-alanyl-D-alanine + UDP (R05662, EC 2.4.1.227). Catalysed by UDP-N-acetylglucosamine--N-acetylmuramyl-(pentapeptide) pyrophosphoryl-undecaprenol N-acetylglucosamine transferase: AXH82_16800.
  UDP-N-acetylmuramoyl-L-alanyl-D-glutamate => UDP-N-acetylmuramoyl-L-alanyl-gamma-D-glutamyl-meso-2,6-diaminopimelate. ATP + UDP-N-acetylmuramoyl-L-alanyl-D-glutamate + meso-2,6-Diaminoheptanedioate <=> ADP + Orthophosphate + UDP-N-acetylmuramoyl-L-alanyl-gamma-D-glutamyl-meso-2,6-diaminopimelate (R02788, EC 6.3.2.13). Catalysed by UDP-N-acetylmuramoyl-L-alanyl-D-glutamate--2,6-diaminopimelate ligase: AXH82_13255.
  UDP-N-acetylmuramoyl-L-alanyl-gamma-D-glutamyl-meso-2,6-diaminopimelate + D-Alanyl-D-alanine => UDP-N-acetylmuramoyl-L-alanyl-D-glutamyl-6-carboxy-L-lysyl-D-alanyl-D-alanine. ATP + UDP-N-acetylmuramoyl-L-alanyl-gamma-D-glutamyl-meso-2,6-diaminopimelate + D-Alanyl-D-alanine <=> ADP + Orthophosphate + UDP-N-acetylmuramoyl-L-alanyl-D-glutamyl-6-carboxy-L-lysyl-D-alanyl-D-alanine (R04617, EC 6.3.2.10). Catalysed by UDP-N-acetylmuramoyl-tripeptide--D-alanyl-D-alanine ligase: AXH82_16820.
  UDP-N-acetylmuramoyl-L-alanyl-D-glutamyl-6-carboxy-L-lysyl-D-alanyl-D-alanine + di-trans,poly-cis-Undecaprenyl phosphate => Undecaprenyl-diphospho-N-acetylmuramoyl-L-alanyl-D-glutamyl-meso-2,6-diaminopimeloyl-D-alanyl-D-alanine. UDP-N-acetylmuramoyl-L-alanyl-D-glutamyl-6-carboxy-L-lysyl-D-alanyl-D-alanine + di-trans,poly-cis-Undecaprenyl phosphate <=> UMP + Undecaprenyl-diphospho-N-acetylmuramoyl-L-alanyl-D-glutamyl-meso-2,6-diaminopimeloyl-D-alanyl-D-alanine (R05630, EC 2.7.8.13). Catalysed by phospho-N-acetylmuramoyl-pentapeptide-transferase: AXH82_16815.
  Undecaprenyl-diphospho-N-acetylmuramoyl-L-alanyl-D-glutamyl-meso-2,6-diaminopimeloyl-D-alanyl-D-alanine => Undecaprenyl-diphospho-N-acetylmuramoyl-(N-acetylglucosamine)-L-alanyl-D-glutamyl-meso-2,6-diaminopimeloyl-D-alanyl-D-alanine. Undecaprenyl-diphospho-N-acetylmuramoyl-L-alanyl-D-glutamyl-meso-2,6-diaminopimeloyl-D-alanyl-D-alanine + UDP-N-acetyl-alpha-D-glucosamine <=> Undecaprenyl-diphospho-N-acetylmuramoyl-(N-acetylglucosamine)-L-alanyl-D-glutamyl-meso-2,6-diaminopimeloyl-D-alanyl-D-alanine + UDP (R05032, EC 2.4.1.227). Catalysed by UDP-N-acetylglucosamine--N-acetylmuramyl-(pentapeptide) pyrophosphoryl-undecaprenol N-acetylglucosamine transferase: AXH82_16800.
  UDP-N-acetyl-3-(1-carboxyvinyl)-D-glucosamine => UDP-N-acetylmuramate. UDP-N-acetylmuramate + NADP+ <=> UDP-N-acetyl-3-(1-carboxyvinyl)-D-glucosamine + NADPH + H+ (R03192, EC 1.3.1.98). Catalysed by UDP-N-acetylmuramate dehydrogenase: AXH82_02775.
  D-Alanine <=> D-Alanyl-D-alanine. ATP + 2 D-Alanine <=> ADP + Orthophosphate + D-Alanyl-D-alanine (R01150, EC 6.3.2.4). Catalysed by D-alanine-D-alanine ligase: AXH82_14035, AXH82_08290.
  trans,trans-Farnesyl diphosphate => di-trans,poly-cis-Undecaprenyl diphosphate. trans,trans-Farnesyl diphosphate + 8 Isopentenyl diphosphate <=> di-trans,poly-cis-Undecaprenyl diphosphate + 8 Diphosphate (R06447, EC 2.5.1.31). Catalysed by undecaprenyl diphosphate synthase: AXH82_15930.
  di-trans,poly-cis-Undecaprenyl diphosphate => di-trans,poly-cis-Undecaprenyl phosphate. di-trans,poly-cis-Undecaprenyl diphosphate + H2O <=> di-trans,poly-cis-Undecaprenyl phosphate + Orthophosphate (R05627, EC 3.6.1.27). Catalysed by undecaprenyl-diphosphatase: AXH82_14660.

Other genes on the map:
  AXH82_16825: cell division protein FtsI [K03587; EC 3.4.16.4]
  AXH82_06645: cell division protein FtsI [K05364]
  AXH82_04670: hypothetical protein [K07258; EC 3.4.16.4]
  AXH82_04875: hypothetical protein [K21469; EC 3.4.16.4]
  AXH82_08905: peptidase M15 [K07260; EC 3.4.17.14]
  AXH82_08280: hypothetical protein [K07260; EC 3.4.17.14]
